# Cardiolipin Biosynthesis CL(18:4(6Z,9Z,12Z,15Z)/14:0/20:5(5Z,8Z,11Z,14Z,17Z)/14:0) (SMP0297084)

Organism: Mus musculus
Category: Metabolite Pathway / Metabolic

## Description
Cardiolipin (CL) is an important component of the inner mitochondrial membrane where it constitutes about 20% of the total lipid composition. It is essential for the optimal function of numerous enzymes that are involved in mitochondrial energy metabolism (Wikipedia). Cardiolipin biosynthesis occurs mainly in the mitochondria, but there also exists an alternative synthesis route for CDP-diacylglycerol that takes place in the endoplasmic reticulum. This second route may supplement this pathway. All membrane-localized enzymes are coloured dark green in the image. First, dihydroxyacetone phosphate (or glycerone phosphate) from glycolysis is used by the cytosolic enzyme glycerol-3-phosphate dehydrogenase [NAD(+)] to synthesize sn-glycerol 3-phosphate. Second, the mitochondrial outer membrane enzyme glycerol-3-phosphate acyltransferase esterifies an acyl-group to the sn-1 position of sn-glycerol 3-phosphate to form 1-acyl-sn-glycerol 3-phosphate (lysophosphatidic acid or LPA). Third, the enzyme 1-acyl-sn-glycerol-3-phosphate acyltransferase converts LPA into phosphatidic acid (PA or 1,2-diacyl-sn-glycerol 3-phosphate) by esterifying an acyl-group to the sn-2 position of the glycerol backbone. PA is then transferred to the inner mitochondrial membrane to continue cardiolipin synthesis. Fourth, magnesium-dependent phosphatidate cytidylyltransferase catalyzes the conversion of PA into CDP-diacylglycerol. Fifth, CDP-diacylglycerol--glycerol-3-phosphate 3-phosphatidyltransferase synthesizes phosphatidylglycerophosphate (PGP). Sixth, phosphatidylglycerophosphatase and protein-tyrosine phosphatase dephosphorylates PGP to form phosphatidylglycerol (PG). Last, cardiolipin synthase catalyzes the synthesis of cardiolipin by transferring a phosphatidyl group from a second CDP-diacylglycerol to PG. It requires a divalent metal cation cofactor.

## Reactions among these elements
1. Dihydroxyacetone phosphate + NADH => Glycerol 3-phosphate + NAD; catalysed by Glycerol-3-phosphate dehydrogenase [NAD(+)], cytoplasmic (Gpd1)
2. Stearidonoyl-CoA + Glycerol 3-phosphate => Coenzyme A + LysoPA(18:4(6Z,9Z,12Z,15Z)/0:0); catalysed by Glycerol-3-phosphate acyltransferase (Gpam)

## Proteins
Glycerol-3-phosphate dehydrogenase [NAD(+)], cytoplasmic (Gpd1, P13707); Glycerol-3-phosphate dehydrogenase [NAD(+)], cytoplasmic (Gpd1, Q5DTS5); 1-Acyl-sn-glycerol-3-phosphate acyltransferase epsilon (Agpat5, Q9D1E8); 1-acyl-sn-glycerol-3-phosphate acyltransferase epsilon (Agpat5, Q8CGN6); Phosphatidate cytidylyltransferase 2 (Cds2, Q99L43); Phosphatidate cytidylyltransferase 2 (Cds2, Q6NSU1); CDP-diacylglycerol--glycerol-3-phosphate 3-phosphatidyltransferase, mitochondrial (Pgs1, Q8BHF7); CDP-diacylglycerol--glycerol-3-phosphate 3-phosphatidyltransferase, mitochondrial (Pgs1, Q8R4R7); Phosphatidylglycerophosphatase and protein-tyrosine phosphatase 1 (Ptpmt1, Q66GT5); Phosphatidylglycerophosphatase and protein-tyrosine phosphatase 1 (Ptpmt1, Q9D622); Glycerol-3-phosphate acyltransferase; Cardiolipin synthase

## Genes in the diagram
Gpam, Crls1

## Metabolites
Coenzyme A; Cytidine monophosphate; Cytidine triphosphate; Dihydroxyacetone phosphate; Glycerol 3-phosphate; Hydrogen Ion; LysoPA(18:4(6Z,9Z,12Z,15Z)/0:0); NAD; NADH; PA(18:4(6Z,9Z,12Z,15Z)/14:0); PG(16:0/16:0); Phosphate; Pyrophosphate; Stearidonoyl-CoA; Tetradecanoyl-CoA ; Water

## References
PMID 3027100, PMID 3755721, PMID 3015943, PMID 1721057, PMID 16682971, PMID 16141072